A KEGG organism pathway
Organism: Ralstonia pseudosolanacearum RS 476 (Prokaryotes > Bacteria > Betaproteobacteria > Ralstonia)
The steps and any description are KEGG's general ones. This genome's genes are matched to them by orthology.
Only part of this genome's gene assignments is listed here.

Reactions
- 3,4-Dihydroxybenzoate => 3-Carboxy-cis,cis-muconate. 3,4-Dihydroxybenzoate + Oxygen <=> 3-Carboxy-cis,cis-muconate (R01631, EC 1.13.11.3). Catalysed by protocatechuate 3,4-dioxygenase, alpha subunit: pcaG (CDC45_07435); protocatechuate 3,4-dioxygenase, beta subunit: pcaH (CDC45_07430).
- Fluorene => Fluoren-9-ol. Fluorene + Oxygen + NADH + H+ <=> Fluoren-9-ol + NAD+ + H2O (R05422, EC 1.14.12.12, 1.14.12.-). Catalysed by naphthalene 1,2-dioxygenase ferredoxin component: CDC45_05585; naphthalene 1,2-dioxygenase ferredoxin reductase component: CDC45_05600.
- Fluorene => (+)-(3S,4R)-cis-3,4-Dihydroxy-3,4-dihydrofluorene. Fluorene + Oxygen + NADH + H+ <=> (+)-(3S,4R)-cis-3,4-Dihydroxy-3,4-dihydrofluorene + NAD+ (R05423, EC 1.14.12.12). Catalysed by naphthalene 1,2-dioxygenase ferredoxin component: CDC45_05585; naphthalene 1,2-dioxygenase ferredoxin reductase component: CDC45_05600.
- Anthracene => Anthracene-cis-1,2-dihydrodiol. Anthracene + Oxygen + NADH + H+ <=> Anthracene-cis-1,2-dihydrodiol + NAD+ (R07704, EC 1.14.12.12). Catalysed by naphthalene 1,2-dioxygenase ferredoxin component: CDC45_05585; naphthalene 1,2-dioxygenase ferredoxin reductase component: CDC45_05600.
- Benzo[a]pyrene => Benzo[a]pyrene-cis-9,10-dihydrodiol. Benzo[a]pyrene + Oxygen + NADH + H+ <=> Benzo[a]pyrene-cis-9,10-dihydrodiol + NAD+ (R09159, EC 1.14.12.12). Catalysed by naphthalene 1,2-dioxygenase ferredoxin component: CDC45_05585; naphthalene 1,2-dioxygenase ferredoxin reductase component: CDC45_05600.

The pathway described above: Polycyclic aromatic hydrocarbon degradation - Ralstonia pseudosolanacearum RS 476
KEGG pathway rpu00624
Class: Metabolism > Xenobiotics biodegradation and metabolism
